Methionine Metabolism in Glutamicibacter arilaitensis KLBMP 5180
Subsystem of EMBL GEMs Glutamicibacter arilaitensis KLBMP 5180, a genome-scale metabolic model of Glutamicibacter arilaitensis KLBMP 5180. It holds 21 reactions and 17 genes.
The model file names no subsystems; reactions are grouped by the subsystem or pathway that their identifiers have in BiGG, VMH, KEGG or MetaCyc, so a group may be only a fragment of its pathway.

1. Homoserine O trans acetylase (HSERTA), EC 2.3.1.31
   Acetyl-CoA + L-Homoserine ⇌ CoA + O Acetyl L homoserine  (cytosol)
   Genes: WP_060700414.1 or WP_060700978.1

2. O acetylhomoserine  thiol  lyase (AHSERL2), EC 2.5.1.49
   Hydrogen sulfide + O Acetyl L homoserine → Acetate + H+ + L-Homocysteine  (cytosol)
   Genes: WP_060700414.1 or WP_060700797.1 or WP_060700798.1

3. Cystathionine beta synthase (CYSTS), EC 4.2.1.22
   L-Homocysteine + L-Serine → L-Cystathionine + H2O  (cytosol)
   Genes: WP_060703445.1 or WP_075972524.1

4. Cystathionine g lyase (CYSTGL), EC 4.4.1.1
   L-Cystathionine + H2O → 2-Oxobutanoate + L-Cysteine + Ammonium  (cytosol)
   Genes: WP_060703271.1

5. Metb1 (METB1), EC 2.5.1.48
   L-Cysteine + O Acetyl L homoserine → Acetate + L-Cystathionine + H+  (cytosol)
   Genes: WP_060700798.1

6. Cystathionine b-lyase (CYSTL), EC 4.4.1.8
   L-Cystathionine + H2O → L-Homocysteine + Ammonium + Pyruvate  (cytosol)
   Genes: WP_060700798.1 or WP_060703271.1 or WP_060703303.1

7. Homocysteine S-methyltransferase (HCYSMT), EC 2.1.1.10
   S-Adenosyl-L-methionine + L-Homocysteine → S-Adenosyl-L-homocysteine + H+ + L-Methionine  (cytosol)
   Genes: WP_060702039.1 or WP_084793289.1

8. S-adenosylhomocysteine nucleosidase (AHCYSNS), EC 3.2.2.9
   S-Adenosyl-L-homocysteine + H2O → Adenine + S-Ribosyl-L-homocysteine  (cytosol)
   Genes: WP_060701093.1

9. S-ribosylhomocysteine cleavage enzyme (RHCCE), EC 4.4.1.21
   S-Ribosyl-L-homocysteine → 4,5-dihydroxy-2,3-pentanedione + L-Homocysteine  (cytosol)
   Genes: WP_060701094.1

10. 4,5-dihydroxy-2,3-pentanedione cyclization (spontaneous) (DHPTDCs)
   4,5-dihydroxy-2,3-pentanedione → H2O + 4-hydroxy-5-methyl-3(2H)-furanone  (cytosol)
   Genes: none (spontaneous)

11. Homocysteine Methyltransferase (HCYSMT2), EC 2.1.1.10
   L-Homocysteine + S-Methyl-L-methionine → H+ + 2 L-Methionine  (cytosol)
   Genes: WP_084793289.1

12. Methionine adenosyltransferase (METAT), EC 2.5.1.6
   ATP + H2O + L-Methionine → S-Adenosyl-L-methionine + Phosphate + Diphosphate  (cytosol)
   Genes: WP_060701651.1

13. Cytosine 5 methyltransferase (CYTOM), EC 2.1.1.37
   S-Adenosyl-L-methionine + Cytosine ⇌ S-Adenosyl-L-homocysteine + H+ + 5-Methylcytosine  (cytosol)

14. Methionine oxidation (spontaneous) (METOX1s)
   Hydrogen peroxide + L-Methionine → H2O + L-Methionine Sulfoxide  (cytosol)
   Genes: none (spontaneous)

15. L-methionine-S-oxide reductase (METSOXR1), EC 1.8.4.14
   L-Methionine Sulfoxide + Reduced thioredoxin → H2O + L-Methionine + Oxidized thioredoxin  (cytosol)
   Genes: WP_075972588.1 or (WP_060702270.1 and WP_075972588.1) or (WP_060703225.1 and WP_075972588.1)

16. Methionine oxidation 2 (spontaneous) (METOX2s)
   Hydrogen peroxide + L-Methionine → H2O + L-methionine-R-sulfoxide  (cytosol)
   Genes: none (spontaneous)

17. L-methionine-R-sulfoxide reductase (METSOXR2), EC 1.8.4.14
   L-methionine-R-sulfoxide + Reduced thioredoxin → H2O + L-Methionine + Oxidized thioredoxin  (cytosol)
   Genes: WP_098945504.1

18. O-succinylhomoserine lyase (L-cysteine) (SHSL1), EC 2.5.1.48
   L-Cysteine + O-Succinyl-L-homoserine → L-Cystathionine + H+ + Succinate  (cytosol)
   Genes: WP_060700414.1 or WP_060700798.1

19. Homoserine O-succinyltransferase (HSST), EC 2.3.1.46
   L-Homoserine + Succinyl-CoA → CoA + O-Succinyl-L-homoserine  (cytosol)

20. O-succinylhomoserine lyase (H2S) (SHSL2r), EC 2.5.1.48
   Hydrogen sulfide + O-Succinyl-L-homoserine → H+ + L-Homocysteine + Succinate  (cytosol)
   Genes: WP_060700414.1 or WP_060700798.1

21. O succinylhomoserine lyase  elimination   reversible (SHSL4r), EC 4.2.99.9
   H2O + O-Succinyl-L-homoserine → 2-Oxobutanoate + H+ + Ammonium + Succinate  (cytosol)
   Genes: WP_060700798.1